# Cobalamin transport and metabolism - Escherichia coli O150:H5 SE15 (commensal)
KEGG pathway ese04980
Organism: Escherichia coli O150:H5 SE15 (commensal) (Prokaryotes > Bacteria > Enterobacteria > Escherichia)
Derived from the reference map by orthology, which does not show that the pathway is active here.
Class: Organismal Systems > Digestive system

Interactions and regulation (reference wiring, genes placed by orthology):
  Key: -> activation, -| inhibition, => induced expression, =| repressed expression, --- binding, -+- dissociation, ..> indirect effect, -/- lost interaction, ... state change.
  Cobamide coenzyme -> ECSF_2710 [MUT]

Genes:
  ECSF_2710: methylmalonyl-CoA mutase [K01847; EC 5.4.99.2]
  ECSF_3868: B12-dependent homocysteine-N5-methyltetrahydrofolate transmethylase [K00548; EC 2.1.1.13]
